Path2Models BMID000000141942: Selenocompound metabolism
Organism: Xanthomonas campestris pv. campestris (strain 8004)
11 reactions and 13 genes.
The model assigns no subsystems; reactions are grouped by the KEGG pathway of their KEGG reaction, so a group may be only a fragment of its pathway. Arrows are two-way because the pipeline did not curate directions.

- 2 H(+) + 3 H2O + 3 NADP(+) + hydrogen selenide <=> 5 H(+) + selenous acid + 3 NADPH in the intracellular. Hydrogen selenide:NADP+ oxidoreductase (EC 1.8.1.2, 1.8.1.9), encoded by XC_2214 or XC_3165.
- H(+) + selenous acid + 4 glutathione <=> glutathione disulfide(2-) + 3 H2O + selenodiglutathione(2-) in the intracellular. R09367, no gene assigned.
- H(+) + L-alanine zwitterion + an oxidized electron acceptor + hydrogen selenide <=> AH2 + L-selenocysteine zwitterion in the intracellular. L-selenocysteine selenide-lyase (L-alanine-forming) (EC 4.4.1.16), encoded by XC_1344.
- H(+) + O-phosphonato-L-homoserine(2-) + L-selenocysteine zwitterion <=> H(+) + L-selenocystathionine + phosphate in the intracellular. O-phosphorylhomoserine:selenocysteine Se-(3-amino-3-carboxypropyl)transferase (EC 2.5.1.-, 2.5.1.48), encoded by XC_1252.
- H(+) + L-selenocystathionine + succinate(2-) <=> L-selenocysteine zwitterion + O-succinyl-L-homoserinate(1-) in the intracellular. O4-succinyl-L-homoserine:L-selenocysteine Se-(3-amino-3-carboxypropyl)transferase (EC 2.5.1.48), encoded by XC_1252.
- 2 H(+) + selenic acid + ATP <=> 2 H(+) + diphosphate(3-) + adenosine 5'-phosphoselenate in the intracellular. ATP:selenate adenylyltransferase (EC 2.7.7.4), encoded by XC_0993 or XC_0994 or MetaCyc_GCQG_991_MONOMER.
- diphosphate(3-) + AMP + Sem-tRNA(Met) <=> L-selenomethionine + ATP + tRNA(Met) in the intracellular. Selenomethionine:tRNAMet ligase (AMP-forming) (EC 6.1.1.10), encoded by XC_2900.
- NH4(+) + 2-oxobutanoate + methylselenol <=> L-selenomethionine + H2O in the intracellular. Selenomethionine methanethiol-lyase (deaminating) (EC 4.4.1.1, 4.4.1.11), encoded by XC_3635.
- 5 H(+) + L-selenomethionine + tetrahydropteroyltri-L-glutamate(4-) <=> 5 H(+) + selenohomocysteine + 5-methyltetrahydropteroyltri-L-glutamate(4-) in the intracellular. 5-methyltetrahydropteroyltri-L-glutamate:L-selenohomocysteine Se-methyltransferase (EC 2.1.1.13, 2.1.1.14), encoded by XC_0330 or XC_2724 or XC_2725 or MetaCyc_GCQG_326_MONOMER.
- H2O + Se-methyl-L-selenocysteine zwitterion <=> NH4(+) + pyruvate + methylselenol in the intracellular. Se-methyl-L-selenocysteine methaneselenol-lyase (deaminating; pyruvate-forming) (EC 4.4.1.16), encoded by XC_1344.
- 2 H2O + 2 NADP(+) + methylselenol <=> 2 H(+) + Methylselenic acid + 2 NADPH in the intracellular. methaneselenol:NADP+ oxidoreductase (EC 1.8.1.9), encoded by XC_2214 or XC_3165.

Genes: XC_2214, XC_3165, XC_2900, XC_3635, XC_1252, XC_1344, XC_0993, XC_0994, MetaCyc_GCQG_991_MONOMER, XC_0330, XC_2724, XC_2725, MetaCyc_GCQG_326_MONOMER